One subsystem of AGORA 1.03 Lactococcus garvieae ATCC 49156, a genome-scale metabolic model of Lactococcus garvieae ATCC 49156: 4 reactions and 4 genes.

1. Adenine Phosphoribosyltransferase, EC 2.4.2.7, 2.4.2.8
   Adenine + 5-Phospho-alpha-D-ribose 1-diphosphate -> AMP + Diphosphate  (cytosol)
   Genes: g.26658.CDS.894

2. Guanine Phosphoribosyltransferase, EC 2.4.2.22, 2.4.2.7, 2.4.2.8
   Guanine + 5-Phospho-alpha-D-ribose 1-diphosphate -> GMP + Diphosphate  (cytosol)
   Genes: g.26658.CDS.384

3. Hypoxanthine Phosphoribosyltransferase (Hypoxanthine), EC 2.4.2.8
   Hypoxanthine + 5-Phospho-alpha-D-ribose 1-diphosphate -> IMP + Diphosphate  (cytosol)
   Genes: g.26658.CDS.384

4. uracil phosphoribosyltransferase, EC 2.4.2.9
   5-Phospho-alpha-D-ribose 1-diphosphate + uracil -> Diphosphate + UMP  (cytosol)
   Genes: (g.26658.CDS.1111 or g.26658.CDS.1070) and g.26658.CDS.1111

Genes: g.26658.CDS.894, g.26658.CDS.384, g.26658.CDS.1111, g.26658.CDS.1070

Subsystem: Nucleotide salvage pathway